EMBL GEMs Microbacterium oleivorans NBRC 103075: 4 hydroxyphenylacetate catabolism
Organism: Microbacterium oleivorans NBRC 103075
6 reactions and 4 genes.
The model file names no subsystems; reactions are grouped by the subsystem or pathway that their identifiers have in BiGG, VMH, KEGG or MetaCyc, so a group may be only a fragment of its pathway.

- FADH2 + O2 + 4-Hydroxyphenylacetate → FAD + H2O + 3-4-Dihydroxyphenylacetate in the cytosol. 4 hydroxyphenylacetate 3 monooxygenase FADH2 (EC 1.14.14.9), no gene assigned.
- O2 + 3-4-Dihydroxyphenylacetate → H+ + 2-Hydroxy-5-carboxymethylmuconate-Semialdehyde in the cytosol. 3 4 dihydroxyphenylacetate 2 3 dioxygenase (EC 1.13.11.15), no gene assigned.
- H2O + NAD+ + 2-Hydroxy-5-carboxymethylmuconate-Semialdehyde → 2 H+ + NADH + 5-Carboxymethyl-2-hydroxymuconate in the cytosol. 4 carboxy 2 hydroxymuconate 6 semialdehyde dehydrogenase (EC 1.2.1.60), encoded by WP_060915648.1.
- H+ + 5-Carboxy-2-oxohept-3-enedioate → CO2 + 2-Hydroxyhepta-2-4-dienedioate in the cytosol. 5 carboxy 2 oxohept 3 enedioate decarboxylation, encoded by WP_060915170.1.
- H2O + 2-Hydroxyhepta-2-4-dienedioate → 4-Hydroxy-2-ketopimelate in the cytosol. 2hh24dd hydratase, encoded by WP_060915647.1.
- 4-Hydroxy-2-ketopimelate → Pyruvate + Succinic semialdehyde in the cytosol. 4h2kpi Lyase (EC 4.1.2.52), encoded by BWL13_RS11345 [WP_036312962_1].

Genes: WP_060915647.1, BWL13_RS11345, WP_060915648.1, WP_060915170.1